Leukotriene metabolism in Homo sapiens (part 3 of 4)
Subsystem of ecModel_batch (SysBioChalmers/EnzymeConstrained_humanModels), a genome-scale metabolic model of Homo sapiens. It holds 882 reactions and 109 genes.

- pmet_HMR_1088 [cytosol] + 9.4162e-06 prot_Q6ZWT7 [extracellular] -> acetyl-CoA [cytosol] + leukotriene E4 [cytosol]. (No21), encoded by MBOAT2.
- pmet_HMR_1088 [cytosol] + 9.4162e-06 prot_Q9Y234 [extracellular] -> acetyl-CoA [cytosol] + leukotriene E4 [cytosol]. (No22), encoded by LIPT1.
- pmet_HMR_1088 [cytosol] + 0.00038389 prot_Q8NF37 [extracellular] -> acetyl-CoA [cytosol] + leukotriene E4 [cytosol]. (No23), encoded by LPCAT1.
- pmet_HMR_1088 [cytosol] + 9.4162e-06 prot_Q9NXF8 [extracellular] -> acetyl-CoA [cytosol] + leukotriene E4 [cytosol]. (No24), encoded by ZDHHC7.
- pmet_HMR_1088 [cytosol] + 9.4162e-06 prot_Q9C0B5 [extracellular] -> acetyl-CoA [cytosol] + leukotriene E4 [cytosol]. (No25), encoded by ZDHHC5.
- pmet_HMR_1088 [cytosol] + 9.4162e-06 prot_Q8WTX9 [extracellular] -> acetyl-CoA [cytosol] + leukotriene E4 [cytosol]. (No26), encoded by ZDHHC1.
- pmet_HMR_1088 [cytosol] + 9.4162e-06 prot_Q96GR4 [extracellular] -> acetyl-CoA [cytosol] + leukotriene E4 [cytosol]. (No27), encoded by ZDHHC12.
- pmet_HMR_1088 [cytosol] + 9.4162e-06 prot_Q9NYG2 [extracellular] -> acetyl-CoA [cytosol] + leukotriene E4 [cytosol]. (No28), encoded by ZDHHC3.
- pmet_HMR_1088 [cytosol] + 9.4162e-06 prot_Q969W1 [extracellular] -> acetyl-CoA [cytosol] + leukotriene E4 [cytosol]. (No29), encoded by ZDHHC16.
- pmet_HMR_1088 [cytosol] + 9.4162e-06 prot_Q56NI9 [extracellular] -> acetyl-CoA [cytosol] + leukotriene E4 [cytosol]. (No30), encoded by ESCO2.
- pmet_HMR_1088 [cytosol] + 9.4162e-06 prot_Q6UWP7 [extracellular] -> acetyl-CoA [cytosol] + leukotriene E4 [cytosol]. (No31), encoded by LCLAT1.
- pmet_HMR_1088 [cytosol] + 0.0015432 prot_P61599 [extracellular] -> acetyl-CoA [cytosol] + leukotriene E4 [cytosol]. (No32), encoded by NAA20.
- pmet_HMR_1088 [cytosol] + 9.4162e-06 prot_Q6UX98 [extracellular] -> acetyl-CoA [cytosol] + leukotriene E4 [cytosol]. (No33), encoded by ZDHHC24.
- pmet_HMR_1088 [cytosol] + 9.4162e-06 prot_Q8IZN3 [extracellular] -> acetyl-CoA [cytosol] + leukotriene E4 [cytosol]. (No34), encoded by ZDHHC14.
- pmet_HMR_1088 [cytosol] + 9.4162e-06 prot_Q8IVQ6 [extracellular] -> acetyl-CoA [cytosol] + leukotriene E4 [cytosol]. (No35), encoded by ZDHHC21.
- pmet_HMR_1088 [cytosol] + 0.00038389 prot_Q643R3 [extracellular] -> acetyl-CoA [cytosol] + leukotriene E4 [cytosol]. (No36), encoded by LPCAT4.
- pmet_HMR_1088 [cytosol] + 9.4162e-06 prot_Q8IUH4 [extracellular] -> acetyl-CoA [cytosol] + leukotriene E4 [cytosol]. (No37), encoded by ZDHHC13.
- pmet_HMR_1088 [cytosol] + 9.4162e-06 prot_Q5W0Z9 [extracellular] -> acetyl-CoA [cytosol] + leukotriene E4 [cytosol]. (No38), encoded by ZDHHC20.
- pmet_HMR_1088 [cytosol] + 9.4162e-06 prot_Q8IYP9 [extracellular] -> acetyl-CoA [cytosol] + leukotriene E4 [cytosol]. (No39), encoded by ZDHHC23.
- pmet_HMR_1088 [cytosol] + 9.4162e-06 prot_Q8IUH5 [extracellular] -> acetyl-CoA [cytosol] + leukotriene E4 [cytosol]. (No40), encoded by ZDHHC17.
- pmet_HMR_1088 [cytosol] + 9.4162e-06 prot_Q9Y397 [extracellular] -> acetyl-CoA [cytosol] + leukotriene E4 [cytosol]. (No41), encoded by ZDHHC9.
- pmet_HMR_1088 [cytosol] + 9.4162e-06 prot_Q9H8X9 [extracellular] -> acetyl-CoA [cytosol] + leukotriene E4 [cytosol]. (No42), encoded by ZDHHC11.
- pmet_HMR_1088 [cytosol] + 9.4162e-06 prot_Q9NUE0 [extracellular] -> acetyl-CoA [cytosol] + leukotriene E4 [cytosol]. (No43), encoded by ZDHHC18.
- pmet_HMR_1088 [cytosol] + 9.4162e-06 prot_Q93015 [extracellular] -> acetyl-CoA [cytosol] + leukotriene E4 [cytosol]. (No44), encoded by NAA80.
- CoA + H+ + N-acetyl-LTE4 -> pmet_HMR_1091 in the nucleus. (arm), encoded by ZDHHC6 or LPCAT2 or NAT14 or SH3GLB1 or ZDHHC8 or NAA10 or PORCN or PLA2G15 or ZDHHC2 or YKT6 or NAT9 or NAA40 or LPCAT3 or NAA50 or NAA60 or LPGAT1 or MBOAT7 or NAT10 or ZDHHC4 or ESCO1 or MBOAT2 or LIPT1 or LPCAT1 or ZDHHC7 or ZDHHC5 or ZDHHC1 or ZDHHC12 or ZDHHC3 or ZDHHC16 or ESCO2 or LCLAT1 or NAA20 or ZDHHC24 or ZDHHC14 or ZDHHC21 or LPCAT4 or ZDHHC13 or ZDHHC20 or ZDHHC23 or ZDHHC17 or ZDHHC9 or ZDHHC11 or ZDHHC18 or NAA80.
- 9.4162e-06 prot_Q9H6R6 [extracellular] + pmet_HMR_1091 [nucleus] -> acetyl-CoA [nucleus] + leukotriene E4 [nucleus]. (No1), encoded by ZDHHC6.
- acetyl-CoA + leukotriene E4 -> pmet_HMR_1091_REV in the nucleus. (reversible) (arm), encoded by ZDHHC6 or LPCAT2 or NAT14 or SH3GLB1 or ZDHHC8 or NAA10 or PORCN or PLA2G15 or ZDHHC2 or YKT6 or NAT9 or NAA40 or LPCAT3 or NAA50 or NAA60 or LPGAT1 or MBOAT7 or NAT10 or ZDHHC4 or ESCO1 or MBOAT2 or LIPT1 or LPCAT1 or ZDHHC7 or ZDHHC5 or ZDHHC1 or ZDHHC12 or ZDHHC3 or ZDHHC16 or ESCO2 or LCLAT1 or NAA20 or ZDHHC24 or ZDHHC14 or ZDHHC21 or LPCAT4 or ZDHHC13 or ZDHHC20 or ZDHHC23 or ZDHHC17 or ZDHHC9 or ZDHHC11 or ZDHHC18 or NAA80.
- 7.215e-06 prot_Q9H6R6 [extracellular] + pmet_HMR_1091_REV [nucleus] -> CoA [nucleus] + H+ [nucleus] + N-acetyl-LTE4 [nucleus]. (reversible) (No1), encoded by ZDHHC6.
- 0.00038389 prot_Q7L5N7 [extracellular] + pmet_HMR_1091_REV [nucleus] -> CoA [nucleus] + H+ [nucleus] + N-acetyl-LTE4 [nucleus]. (reversible) (No2), encoded by LPCAT2.
- 7.215e-06 prot_Q8WUY8 [extracellular] + pmet_HMR_1091_REV [nucleus] -> CoA [nucleus] + H+ [nucleus] + N-acetyl-LTE4 [nucleus]. (reversible) (No3), encoded by NAT14.
- 7.215e-06 prot_Q9Y371 [extracellular] + pmet_HMR_1091_REV [nucleus] -> CoA [nucleus] + H+ [nucleus] + N-acetyl-LTE4 [nucleus]. (reversible) (No4), encoded by SH3GLB1.
- 7.215e-06 prot_Q9ULC8 [extracellular] + pmet_HMR_1091_REV [nucleus] -> CoA [nucleus] + H+ [nucleus] + N-acetyl-LTE4 [nucleus]. (reversible) (No5), encoded by ZDHHC8.
- 9.2593e-05 prot_P41227 [extracellular] + pmet_HMR_1091_REV [nucleus] -> CoA [nucleus] + H+ [nucleus] + N-acetyl-LTE4 [nucleus]. (reversible) (No6), encoded by NAA10.
- 7.215e-06 prot_Q9H237 [extracellular] + pmet_HMR_1091_REV [nucleus] -> CoA [nucleus] + H+ [nucleus] + N-acetyl-LTE4 [nucleus]. (reversible) (No7), encoded by PORCN.
- 7.215e-06 prot_Q8NCC3 [extracellular] + pmet_HMR_1091_REV [nucleus] -> CoA [nucleus] + H+ [nucleus] + N-acetyl-LTE4 [nucleus]. (reversible) (No8), encoded by PLA2G15.
- 7.215e-06 prot_Q9UIJ5 [extracellular] + pmet_HMR_1091_REV [nucleus] -> CoA [nucleus] + H+ [nucleus] + N-acetyl-LTE4 [nucleus]. (reversible) (No9), encoded by ZDHHC2.
- 7.215e-06 prot_O15498 [extracellular] + pmet_HMR_1091_REV [nucleus] -> CoA [nucleus] + H+ [nucleus] + N-acetyl-LTE4 [nucleus]. (reversible) (No10), encoded by YKT6.
- 7.215e-06 prot_Q9BTE0 [extracellular] + pmet_HMR_1091_REV [nucleus] -> CoA [nucleus] + H+ [nucleus] + N-acetyl-LTE4 [nucleus]. (reversible) (No11), encoded by NAT9.
- 7.215e-06 prot_Q86UY6 [extracellular] + pmet_HMR_1091_REV [nucleus] -> CoA [nucleus] + H+ [nucleus] + N-acetyl-LTE4 [nucleus]. (reversible) (No12), encoded by NAA40.
- 0.00038389 prot_Q6P1A2 [extracellular] + pmet_HMR_1091_REV [nucleus] -> CoA [nucleus] + H+ [nucleus] + N-acetyl-LTE4 [nucleus]. (reversible) (No13), encoded by LPCAT3.
- 0.0015432 prot_Q9GZZ1 [extracellular] + pmet_HMR_1091_REV [nucleus] -> CoA [nucleus] + H+ [nucleus] + N-acetyl-LTE4 [nucleus]. (reversible) (No14), encoded by NAA50.
- 7.215e-06 prot_Q9H7X0 [extracellular] + pmet_HMR_1091_REV [nucleus] -> CoA [nucleus] + H+ [nucleus] + N-acetyl-LTE4 [nucleus]. (reversible) (No15), encoded by NAA60.
- 7.215e-06 prot_Q92604 [extracellular] + pmet_HMR_1091_REV [nucleus] -> CoA [nucleus] + H+ [nucleus] + N-acetyl-LTE4 [nucleus]. (reversible) (No16), encoded by LPGAT1.
- 7.215e-06 prot_Q96N66 [extracellular] + pmet_HMR_1091_REV [nucleus] -> CoA [nucleus] + H+ [nucleus] + N-acetyl-LTE4 [nucleus]. (reversible) (No17), encoded by MBOAT7.
- 7.215e-06 prot_Q9H0A0 [extracellular] + pmet_HMR_1091_REV [nucleus] -> CoA [nucleus] + H+ [nucleus] + N-acetyl-LTE4 [nucleus]. (reversible) (No18), encoded by NAT10.
- 7.215e-06 prot_Q9NPG8 [extracellular] + pmet_HMR_1091_REV [nucleus] -> CoA [nucleus] + H+ [nucleus] + N-acetyl-LTE4 [nucleus]. (reversible) (No19), encoded by ZDHHC4.
- 7.215e-06 prot_Q5FWF5 [extracellular] + pmet_HMR_1091_REV [nucleus] -> CoA [nucleus] + H+ [nucleus] + N-acetyl-LTE4 [nucleus]. (reversible) (No20), encoded by ESCO1.
- 7.215e-06 prot_Q6ZWT7 [extracellular] + pmet_HMR_1091_REV [nucleus] -> CoA [nucleus] + H+ [nucleus] + N-acetyl-LTE4 [nucleus]. (reversible) (No21), encoded by MBOAT2.
- 7.215e-06 prot_Q9Y234 [extracellular] + pmet_HMR_1091_REV [nucleus] -> CoA [nucleus] + H+ [nucleus] + N-acetyl-LTE4 [nucleus]. (reversible) (No22), encoded by LIPT1.
- 0.00038389 prot_Q8NF37 [extracellular] + pmet_HMR_1091_REV [nucleus] -> CoA [nucleus] + H+ [nucleus] + N-acetyl-LTE4 [nucleus]. (reversible) (No23), encoded by LPCAT1.
- 7.215e-06 prot_Q9NXF8 [extracellular] + pmet_HMR_1091_REV [nucleus] -> CoA [nucleus] + H+ [nucleus] + N-acetyl-LTE4 [nucleus]. (reversible) (No24), encoded by ZDHHC7.
- 7.215e-06 prot_Q9C0B5 [extracellular] + pmet_HMR_1091_REV [nucleus] -> CoA [nucleus] + H+ [nucleus] + N-acetyl-LTE4 [nucleus]. (reversible) (No25), encoded by ZDHHC5.
- 7.215e-06 prot_Q8WTX9 [extracellular] + pmet_HMR_1091_REV [nucleus] -> CoA [nucleus] + H+ [nucleus] + N-acetyl-LTE4 [nucleus]. (reversible) (No26), encoded by ZDHHC1.
- 7.215e-06 prot_Q96GR4 [extracellular] + pmet_HMR_1091_REV [nucleus] -> CoA [nucleus] + H+ [nucleus] + N-acetyl-LTE4 [nucleus]. (reversible) (No27), encoded by ZDHHC12.
- 7.215e-06 prot_Q9NYG2 [extracellular] + pmet_HMR_1091_REV [nucleus] -> CoA [nucleus] + H+ [nucleus] + N-acetyl-LTE4 [nucleus]. (reversible) (No28), encoded by ZDHHC3.
- 7.215e-06 prot_Q969W1 [extracellular] + pmet_HMR_1091_REV [nucleus] -> CoA [nucleus] + H+ [nucleus] + N-acetyl-LTE4 [nucleus]. (reversible) (No29), encoded by ZDHHC16.
- 7.215e-06 prot_Q56NI9 [extracellular] + pmet_HMR_1091_REV [nucleus] -> CoA [nucleus] + H+ [nucleus] + N-acetyl-LTE4 [nucleus]. (reversible) (No30), encoded by ESCO2.
- 7.215e-06 prot_Q6UWP7 [extracellular] + pmet_HMR_1091_REV [nucleus] -> CoA [nucleus] + H+ [nucleus] + N-acetyl-LTE4 [nucleus]. (reversible) (No31), encoded by LCLAT1.
- 0.0015432 prot_P61599 [extracellular] + pmet_HMR_1091_REV [nucleus] -> CoA [nucleus] + H+ [nucleus] + N-acetyl-LTE4 [nucleus]. (reversible) (No32), encoded by NAA20.
- 7.215e-06 prot_Q6UX98 [extracellular] + pmet_HMR_1091_REV [nucleus] -> CoA [nucleus] + H+ [nucleus] + N-acetyl-LTE4 [nucleus]. (reversible) (No33), encoded by ZDHHC24.
- 7.215e-06 prot_Q8IZN3 [extracellular] + pmet_HMR_1091_REV [nucleus] -> CoA [nucleus] + H+ [nucleus] + N-acetyl-LTE4 [nucleus]. (reversible) (No34), encoded by ZDHHC14.
- 7.215e-06 prot_Q8IVQ6 [extracellular] + pmet_HMR_1091_REV [nucleus] -> CoA [nucleus] + H+ [nucleus] + N-acetyl-LTE4 [nucleus]. (reversible) (No35), encoded by ZDHHC21.
- 0.00038389 prot_Q643R3 [extracellular] + pmet_HMR_1091_REV [nucleus] -> CoA [nucleus] + H+ [nucleus] + N-acetyl-LTE4 [nucleus]. (reversible) (No36), encoded by LPCAT4.
- 7.215e-06 prot_Q8IUH4 [extracellular] + pmet_HMR_1091_REV [nucleus] -> CoA [nucleus] + H+ [nucleus] + N-acetyl-LTE4 [nucleus]. (reversible) (No37), encoded by ZDHHC13.
- 7.215e-06 prot_Q5W0Z9 [extracellular] + pmet_HMR_1091_REV [nucleus] -> CoA [nucleus] + H+ [nucleus] + N-acetyl-LTE4 [nucleus]. (reversible) (No38), encoded by ZDHHC20.
- 7.215e-06 prot_Q8IYP9 [extracellular] + pmet_HMR_1091_REV [nucleus] -> CoA [nucleus] + H+ [nucleus] + N-acetyl-LTE4 [nucleus]. (reversible) (No39), encoded by ZDHHC23.
- 7.215e-06 prot_Q8IUH5 [extracellular] + pmet_HMR_1091_REV [nucleus] -> CoA [nucleus] + H+ [nucleus] + N-acetyl-LTE4 [nucleus]. (reversible) (No40), encoded by ZDHHC17.
- 7.215e-06 prot_Q9Y397 [extracellular] + pmet_HMR_1091_REV [nucleus] -> CoA [nucleus] + H+ [nucleus] + N-acetyl-LTE4 [nucleus]. (reversible) (No41), encoded by ZDHHC9.
- 7.215e-06 prot_Q9H8X9 [extracellular] + pmet_HMR_1091_REV [nucleus] -> CoA [nucleus] + H+ [nucleus] + N-acetyl-LTE4 [nucleus]. (reversible) (No42), encoded by ZDHHC11.
- 7.215e-06 prot_Q9NUE0 [extracellular] + pmet_HMR_1091_REV [nucleus] -> CoA [nucleus] + H+ [nucleus] + N-acetyl-LTE4 [nucleus]. (reversible) (No43), encoded by ZDHHC18.
- 7.215e-06 prot_Q93015 [extracellular] + pmet_HMR_1091_REV [nucleus] -> CoA [nucleus] + H+ [nucleus] + N-acetyl-LTE4 [nucleus]. (reversible) (No44), encoded by NAA80.
- 0.00038389 prot_Q7L5N7 [extracellular] + pmet_HMR_1091 [nucleus] -> acetyl-CoA [nucleus] + leukotriene E4 [nucleus]. (No2), encoded by LPCAT2.
- 9.4162e-06 prot_Q8WUY8 [extracellular] + pmet_HMR_1091 [nucleus] -> acetyl-CoA [nucleus] + leukotriene E4 [nucleus]. (No3), encoded by NAT14.
- 6.4901e-05 prot_Q9Y371 [extracellular] + pmet_HMR_1091 [nucleus] -> acetyl-CoA [nucleus] + leukotriene E4 [nucleus]. (No4), encoded by SH3GLB1.
- 9.4162e-06 prot_Q9ULC8 [extracellular] + pmet_HMR_1091 [nucleus] -> acetyl-CoA [nucleus] + leukotriene E4 [nucleus]. (No5), encoded by ZDHHC8.
- 9.2593e-05 prot_P41227 [extracellular] + pmet_HMR_1091 [nucleus] -> acetyl-CoA [nucleus] + leukotriene E4 [nucleus]. (No6), encoded by NAA10.
- 9.4162e-06 prot_Q9H237 [extracellular] + pmet_HMR_1091 [nucleus] -> acetyl-CoA [nucleus] + leukotriene E4 [nucleus]. (No7), encoded by PORCN.
- 9.4162e-06 prot_Q8NCC3 [extracellular] + pmet_HMR_1091 [nucleus] -> acetyl-CoA [nucleus] + leukotriene E4 [nucleus]. (No8), encoded by PLA2G15.
- 9.4162e-06 prot_Q9UIJ5 [extracellular] + pmet_HMR_1091 [nucleus] -> acetyl-CoA [nucleus] + leukotriene E4 [nucleus]. (No9), encoded by ZDHHC2.
- 9.4162e-06 prot_O15498 [extracellular] + pmet_HMR_1091 [nucleus] -> acetyl-CoA [nucleus] + leukotriene E4 [nucleus]. (No10), encoded by YKT6.
- 9.4162e-06 prot_Q9BTE0 [extracellular] + pmet_HMR_1091 [nucleus] -> acetyl-CoA [nucleus] + leukotriene E4 [nucleus]. (No11), encoded by NAT9.
- 9.4162e-06 prot_Q86UY6 [extracellular] + pmet_HMR_1091 [nucleus] -> acetyl-CoA [nucleus] + leukotriene E4 [nucleus]. (No12), encoded by NAA40.
- 0.00038389 prot_Q6P1A2 [extracellular] + pmet_HMR_1091 [nucleus] -> acetyl-CoA [nucleus] + leukotriene E4 [nucleus]. (No13), encoded by LPCAT3.
- 0.0015432 prot_Q9GZZ1 [extracellular] + pmet_HMR_1091 [nucleus] -> acetyl-CoA [nucleus] + leukotriene E4 [nucleus]. (No14), encoded by NAA50.
- 6.4901e-05 prot_Q9H7X0 [extracellular] + pmet_HMR_1091 [nucleus] -> acetyl-CoA [nucleus] + leukotriene E4 [nucleus]. (No15), encoded by NAA60.
- 9.4162e-06 prot_Q92604 [extracellular] + pmet_HMR_1091 [nucleus] -> acetyl-CoA [nucleus] + leukotriene E4 [nucleus]. (No16), encoded by LPGAT1.
- 9.4162e-06 prot_Q96N66 [extracellular] + pmet_HMR_1091 [nucleus] -> acetyl-CoA [nucleus] + leukotriene E4 [nucleus]. (No17), encoded by MBOAT7.
- 9.4162e-06 prot_Q9H0A0 [extracellular] + pmet_HMR_1091 [nucleus] -> acetyl-CoA [nucleus] + leukotriene E4 [nucleus]. (No18), encoded by NAT10.
- 9.4162e-06 prot_Q9NPG8 [extracellular] + pmet_HMR_1091 [nucleus] -> acetyl-CoA [nucleus] + leukotriene E4 [nucleus]. (No19), encoded by ZDHHC4.
- 9.4162e-06 prot_Q5FWF5 [extracellular] + pmet_HMR_1091 [nucleus] -> acetyl-CoA [nucleus] + leukotriene E4 [nucleus]. (No20), encoded by ESCO1.
- 9.4162e-06 prot_Q6ZWT7 [extracellular] + pmet_HMR_1091 [nucleus] -> acetyl-CoA [nucleus] + leukotriene E4 [nucleus]. (No21), encoded by MBOAT2.
- 9.4162e-06 prot_Q9Y234 [extracellular] + pmet_HMR_1091 [nucleus] -> acetyl-CoA [nucleus] + leukotriene E4 [nucleus]. (No22), encoded by LIPT1.
- 0.00038389 prot_Q8NF37 [extracellular] + pmet_HMR_1091 [nucleus] -> acetyl-CoA [nucleus] + leukotriene E4 [nucleus]. (No23), encoded by LPCAT1.
- 9.4162e-06 prot_Q9NXF8 [extracellular] + pmet_HMR_1091 [nucleus] -> acetyl-CoA [nucleus] + leukotriene E4 [nucleus]. (No24), encoded by ZDHHC7.
- 9.4162e-06 prot_Q9C0B5 [extracellular] + pmet_HMR_1091 [nucleus] -> acetyl-CoA [nucleus] + leukotriene E4 [nucleus]. (No25), encoded by ZDHHC5.
- 9.4162e-06 prot_Q8WTX9 [extracellular] + pmet_HMR_1091 [nucleus] -> acetyl-CoA [nucleus] + leukotriene E4 [nucleus]. (No26), encoded by ZDHHC1.
- 9.4162e-06 prot_Q96GR4 [extracellular] + pmet_HMR_1091 [nucleus] -> acetyl-CoA [nucleus] + leukotriene E4 [nucleus]. (No27), encoded by ZDHHC12.
- 9.4162e-06 prot_Q9NYG2 [extracellular] + pmet_HMR_1091 [nucleus] -> acetyl-CoA [nucleus] + leukotriene E4 [nucleus]. (No28), encoded by ZDHHC3.
- 9.4162e-06 prot_Q969W1 [extracellular] + pmet_HMR_1091 [nucleus] -> acetyl-CoA [nucleus] + leukotriene E4 [nucleus]. (No29), encoded by ZDHHC16.
- 9.4162e-06 prot_Q56NI9 [extracellular] + pmet_HMR_1091 [nucleus] -> acetyl-CoA [nucleus] + leukotriene E4 [nucleus]. (No30), encoded by ESCO2.
- 9.4162e-06 prot_Q6UWP7 [extracellular] + pmet_HMR_1091 [nucleus] -> acetyl-CoA [nucleus] + leukotriene E4 [nucleus]. (No31), encoded by LCLAT1.
- 0.0015432 prot_P61599 [extracellular] + pmet_HMR_1091 [nucleus] -> acetyl-CoA [nucleus] + leukotriene E4 [nucleus]. (No32), encoded by NAA20.
- 9.4162e-06 prot_Q6UX98 [extracellular] + pmet_HMR_1091 [nucleus] -> acetyl-CoA [nucleus] + leukotriene E4 [nucleus]. (No33), encoded by ZDHHC24.
- 9.4162e-06 prot_Q8IZN3 [extracellular] + pmet_HMR_1091 [nucleus] -> acetyl-CoA [nucleus] + leukotriene E4 [nucleus]. (No34), encoded by ZDHHC14.
- 9.4162e-06 prot_Q8IVQ6 [extracellular] + pmet_HMR_1091 [nucleus] -> acetyl-CoA [nucleus] + leukotriene E4 [nucleus]. (No35), encoded by ZDHHC21.
- 0.00038389 prot_Q643R3 [extracellular] + pmet_HMR_1091 [nucleus] -> acetyl-CoA [nucleus] + leukotriene E4 [nucleus]. (No36), encoded by LPCAT4.
- 9.4162e-06 prot_Q8IUH4 [extracellular] + pmet_HMR_1091 [nucleus] -> acetyl-CoA [nucleus] + leukotriene E4 [nucleus]. (No37), encoded by ZDHHC13.
- 9.4162e-06 prot_Q5W0Z9 [extracellular] + pmet_HMR_1091 [nucleus] -> acetyl-CoA [nucleus] + leukotriene E4 [nucleus]. (No38), encoded by ZDHHC20.
- 9.4162e-06 prot_Q8IYP9 [extracellular] + pmet_HMR_1091 [nucleus] -> acetyl-CoA [nucleus] + leukotriene E4 [nucleus]. (No39), encoded by ZDHHC23.
- 9.4162e-06 prot_Q8IUH5 [extracellular] + pmet_HMR_1091 [nucleus] -> acetyl-CoA [nucleus] + leukotriene E4 [nucleus]. (No40), encoded by ZDHHC17.
- 9.4162e-06 prot_Q9Y397 [extracellular] + pmet_HMR_1091 [nucleus] -> acetyl-CoA [nucleus] + leukotriene E4 [nucleus]. (No41), encoded by ZDHHC9.
- 9.4162e-06 prot_Q9H8X9 [extracellular] + pmet_HMR_1091 [nucleus] -> acetyl-CoA [nucleus] + leukotriene E4 [nucleus]. (No42), encoded by ZDHHC11.
- 9.4162e-06 prot_Q9NUE0 [extracellular] + pmet_HMR_1091 [nucleus] -> acetyl-CoA [nucleus] + leukotriene E4 [nucleus]. (No43), encoded by ZDHHC18.
- 9.4162e-06 prot_Q93015 [extracellular] + pmet_HMR_1091 [nucleus] -> acetyl-CoA [nucleus] + leukotriene E4 [nucleus]. (No44), encoded by NAA80.
- 13,14-dihydro-15-oxo-lipoxin A4 + NADP+ -> pmet_HMR_1098 in the cytosol. (arm), encoded by HSD17B14 or HSD3B7 or DHRS2 or HTATIP2 or RDH10 or CBR4 or CTBP1 or RDH13 or BDH2 or HSD11B1L or WWOX or ADH5 or HSD17B11 or HSD17B8 or RDH14.
- 1.1067e-06 prot_Q9BPX1 [extracellular] + pmet_HMR_1098 [cytosol] -> 15-oxo-lipoxin A4 [cytosol] + H+ [cytosol] + NADPH [cytosol]. (No1), encoded by HSD17B14.
- 15-oxo-lipoxin A4 + H+ + NADPH -> pmet_HMR_1098_REV in the cytosol. (reversible) (arm), encoded by HSD17B14 or HSD3B7 or DHRS2 or HTATIP2 or RDH10 or CBR4 or CTBP1 or RDH13 or BDH2 or HSD11B1L or WWOX or ADH5 or HSD17B11 or HSD17B8 or RDH14.
- 1.5518e-06 prot_Q9BPX1 [extracellular] + pmet_HMR_1098_REV [cytosol] -> 13,14-dihydro-15-oxo-lipoxin A4 [cytosol] + NADP+ [cytosol]. (reversible) (No1), encoded by HSD17B14.
- 0.0015753 prot_Q9H2F3 [extracellular] + pmet_HMR_1098_REV [cytosol] -> 13,14-dihydro-15-oxo-lipoxin A4 [cytosol] + NADP+ [cytosol]. (reversible) (No2), encoded by HSD3B7.
- 1.5518e-06 prot_Q13268 [extracellular] + pmet_HMR_1098_REV [cytosol] -> 13,14-dihydro-15-oxo-lipoxin A4 [cytosol] + NADP+ [cytosol]. (reversible) (No3), encoded by DHRS2.
- 1.5518e-06 prot_Q9BUP3 [extracellular] + pmet_HMR_1098_REV [cytosol] -> 13,14-dihydro-15-oxo-lipoxin A4 [cytosol] + NADP+ [cytosol]. (reversible) (No4), encoded by HTATIP2.
- 0.50505 prot_Q8IZV5 [extracellular] + pmet_HMR_1098_REV [cytosol] -> 13,14-dihydro-15-oxo-lipoxin A4 [cytosol] + NADP+ [cytosol]. (reversible) (No5), encoded by RDH10.
- 1.5518e-06 prot_Q8N4T8 [extracellular] + pmet_HMR_1098_REV [cytosol] -> 13,14-dihydro-15-oxo-lipoxin A4 [cytosol] + NADP+ [cytosol]. (reversible) (No6), encoded by CBR4.
- 1.5518e-06 prot_Q13363 [extracellular] + pmet_HMR_1098_REV [cytosol] -> 13,14-dihydro-15-oxo-lipoxin A4 [cytosol] + NADP+ [cytosol]. (reversible) (No7), encoded by CTBP1.
- 1.5518e-06 prot_Q8NBN7 [extracellular] + pmet_HMR_1098_REV [cytosol] -> 13,14-dihydro-15-oxo-lipoxin A4 [cytosol] + NADP+ [cytosol]. (reversible) (No8), encoded by RDH13.
- 0.00054825 prot_Q9BUT1 [extracellular] + pmet_HMR_1098_REV [cytosol] -> 13,14-dihydro-15-oxo-lipoxin A4 [cytosol] + NADP+ [cytosol]. (reversible) (No9), encoded by BDH2.
- 1.5518e-06 prot_Q7Z5J1 [extracellular] + pmet_HMR_1098_REV [cytosol] -> 13,14-dihydro-15-oxo-lipoxin A4 [cytosol] + NADP+ [cytosol]. (reversible) (No10), encoded by HSD11B1L.
- 1.5518e-06 prot_Q9NZC7 [extracellular] + pmet_HMR_1098_REV [cytosol] -> 13,14-dihydro-15-oxo-lipoxin A4 [cytosol] + NADP+ [cytosol]. (reversible) (No11), encoded by WWOX.
- 5.7774e-08 prot_P11766 [extracellular] + pmet_HMR_1098_REV [cytosol] -> 13,14-dihydro-15-oxo-lipoxin A4 [cytosol] + NADP+ [cytosol]. (reversible) (No12), encoded by ADH5.
- 4.7893e-05 prot_Q8NBQ5 [extracellular] + pmet_HMR_1098_REV [cytosol] -> 13,14-dihydro-15-oxo-lipoxin A4 [cytosol] + NADP+ [cytosol]. (reversible) (No13), encoded by HSD17B11.
- 4.7893e-05 prot_Q92506 [extracellular] + pmet_HMR_1098_REV [cytosol] -> 13,14-dihydro-15-oxo-lipoxin A4 [cytosol] + NADP+ [cytosol]. (reversible) (No14), encoded by HSD17B8.
- 1.5518e-06 prot_Q9HBH5 [extracellular] + pmet_HMR_1098_REV [cytosol] -> 13,14-dihydro-15-oxo-lipoxin A4 [cytosol] + NADP+ [cytosol]. (reversible) (No15), encoded by RDH14.
- 0.0015753 prot_Q9H2F3 [extracellular] + pmet_HMR_1098 [cytosol] -> 15-oxo-lipoxin A4 [cytosol] + H+ [cytosol] + NADPH [cytosol]. (No2), encoded by HSD3B7.
- 1.1067e-06 prot_Q13268 [extracellular] + pmet_HMR_1098 [cytosol] -> 15-oxo-lipoxin A4 [cytosol] + H+ [cytosol] + NADPH [cytosol]. (No3), encoded by DHRS2.
- 1.1067e-06 prot_Q9BUP3 [extracellular] + pmet_HMR_1098 [cytosol] -> 15-oxo-lipoxin A4 [cytosol] + H+ [cytosol] + NADPH [cytosol]. (No4), encoded by HTATIP2.
- 0.15432 prot_Q8IZV5 [extracellular] + pmet_HMR_1098 [cytosol] -> 15-oxo-lipoxin A4 [cytosol] + H+ [cytosol] + NADPH [cytosol]. (No5), encoded by RDH10.
- 1.1067e-06 prot_Q8N4T8 [extracellular] + pmet_HMR_1098 [cytosol] -> 15-oxo-lipoxin A4 [cytosol] + H+ [cytosol] + NADPH [cytosol]. (No6), encoded by CBR4.
- 1.1067e-06 prot_Q13363 [extracellular] + pmet_HMR_1098 [cytosol] -> 15-oxo-lipoxin A4 [cytosol] + H+ [cytosol] + NADPH [cytosol]. (No7), encoded by CTBP1.
- 1.1067e-06 prot_Q8NBN7 [extracellular] + pmet_HMR_1098 [cytosol] -> 15-oxo-lipoxin A4 [cytosol] + H+ [cytosol] + NADPH [cytosol]. (No8), encoded by RDH13.
- 0.00054825 prot_Q9BUT1 [extracellular] + pmet_HMR_1098 [cytosol] -> 15-oxo-lipoxin A4 [cytosol] + H+ [cytosol] + NADPH [cytosol]. (No9), encoded by BDH2.
- 1.1067e-06 prot_Q7Z5J1 [extracellular] + pmet_HMR_1098 [cytosol] -> 15-oxo-lipoxin A4 [cytosol] + H+ [cytosol] + NADPH [cytosol]. (No10), encoded by HSD11B1L.
- 1.1067e-06 prot_Q9NZC7 [extracellular] + pmet_HMR_1098 [cytosol] -> 15-oxo-lipoxin A4 [cytosol] + H+ [cytosol] + NADPH [cytosol]. (No11), encoded by WWOX.
- 9.812e-07 prot_P11766 [extracellular] + pmet_HMR_1098 [cytosol] -> 15-oxo-lipoxin A4 [cytosol] + H+ [cytosol] + NADPH [cytosol]. (No12), encoded by ADH5.
- 4.7893e-05 prot_Q8NBQ5 [extracellular] + pmet_HMR_1098 [cytosol] -> 15-oxo-lipoxin A4 [cytosol] + H+ [cytosol] + NADPH [cytosol]. (No13), encoded by HSD17B11.
- 4.7893e-05 prot_Q92506 [extracellular] + pmet_HMR_1098 [cytosol] -> 15-oxo-lipoxin A4 [cytosol] + H+ [cytosol] + NADPH [cytosol]. (No14), encoded by HSD17B8.
- 1.1067e-06 prot_Q9HBH5 [extracellular] + pmet_HMR_1098 [cytosol] -> 15-oxo-lipoxin A4 [cytosol] + H+ [cytosol] + NADPH [cytosol]. (No15), encoded by RDH14.
- 12-oxo-10,11-dihydro-20-COOH-LTB4 + NADP+ -> pmet_HMR_1116 in the cytosol. (arm), encoded by DHRS4 or CBR1 or CBR3.
- 1.1431e-06 prot_Q9BTZ2 [extracellular] + pmet_HMR_1116 [cytosol] -> 12-oxo-20-carboxy-LTB4 [cytosol] + H+ [cytosol] + NADPH [cytosol]. (No1), encoded by DHRS4.
- 12-oxo-20-carboxy-LTB4 + H+ + NADPH -> pmet_HMR_1116_REV in the cytosol. (reversible) (arm), encoded by DHRS4 or CBR1 or CBR3.
- 1.5518e-06 prot_Q9BTZ2 [extracellular] + pmet_HMR_1116_REV [cytosol] -> 12-oxo-10,11-dihydro-20-COOH-LTB4 [cytosol] + NADP+ [cytosol]. (reversible) (No1), encoded by DHRS4.
- 1.5518e-06 prot_P16152 [extracellular] + pmet_HMR_1116_REV [cytosol] -> 12-oxo-10,11-dihydro-20-COOH-LTB4 [cytosol] + NADP+ [cytosol]. (reversible) (No2), encoded by CBR1.
- 1.5518e-06 prot_O75828 [extracellular] + pmet_HMR_1116_REV [cytosol] -> 12-oxo-10,11-dihydro-20-COOH-LTB4 [cytosol] + NADP+ [cytosol]. (reversible) (No3), encoded by CBR3.
- 1.1431e-06 prot_P16152 [extracellular] + pmet_HMR_1116 [cytosol] -> 12-oxo-20-carboxy-LTB4 [cytosol] + H+ [cytosol] + NADPH [cytosol]. (No2), encoded by CBR1.
- 1.1431e-06 prot_O75828 [extracellular] + pmet_HMR_1116 [cytosol] -> 12-oxo-20-carboxy-LTB4 [cytosol] + H+ [cytosol] + NADPH [cytosol]. (No3), encoded by CBR3.
- 12-oxo-10,11-dihydro-20-COOH-LTB4 + NADP+ -> pmet_HMR_1117 in the endoplasmic reticulum. (arm), encoded by DHRS4 or CBR1 or CBR3.
- 1.1431e-06 prot_Q9BTZ2 [extracellular] + pmet_HMR_1117 [endoplasmic reticulum] -> 12-oxo-20-carboxy-LTB4 [endoplasmic reticulum] + H+ [endoplasmic reticulum] + NADPH [endoplasmic reticulum]. (No1), encoded by DHRS4.
- 12-oxo-20-carboxy-LTB4 + H+ + NADPH -> pmet_HMR_1117_REV in the endoplasmic reticulum. (reversible) (arm), encoded by DHRS4 or CBR1 or CBR3.
- 1.5518e-06 prot_Q9BTZ2 [extracellular] + pmet_HMR_1117_REV [endoplasmic reticulum] -> 12-oxo-10,11-dihydro-20-COOH-LTB4 [endoplasmic reticulum] + NADP+ [endoplasmic reticulum]. (reversible) (No1), encoded by DHRS4.
- 1.5518e-06 prot_P16152 [extracellular] + pmet_HMR_1117_REV [endoplasmic reticulum] -> 12-oxo-10,11-dihydro-20-COOH-LTB4 [endoplasmic reticulum] + NADP+ [endoplasmic reticulum]. (reversible) (No2), encoded by CBR1.
- 1.5518e-06 prot_O75828 [extracellular] + pmet_HMR_1117_REV [endoplasmic reticulum] -> 12-oxo-10,11-dihydro-20-COOH-LTB4 [endoplasmic reticulum] + NADP+ [endoplasmic reticulum]. (reversible) (No3), encoded by CBR3.
- 1.1431e-06 prot_P16152 [extracellular] + pmet_HMR_1117 [endoplasmic reticulum] -> 12-oxo-20-carboxy-LTB4 [endoplasmic reticulum] + H+ [endoplasmic reticulum] + NADPH [endoplasmic reticulum]. (No2), encoded by CBR1.
- 1.1431e-06 prot_O75828 [extracellular] + pmet_HMR_1117 [endoplasmic reticulum] -> 12-oxo-20-carboxy-LTB4 [endoplasmic reticulum] + H+ [endoplasmic reticulum] + NADPH [endoplasmic reticulum]. (No3), encoded by CBR3.
- 20-OH-LTB4 + NAD+ -> pmet_HMR_1131 in the endoplasmic reticulum. (arm), encoded by ADHFE1 or ADH6 or ADH5.
- 0.0064977 prot_Q8IWW8 [extracellular] + pmet_HMR_1131 [endoplasmic reticulum] -> 20-oxo-LTB4 [endoplasmic reticulum] + H+ [endoplasmic reticulum] + NADH [endoplasmic reticulum]. (No1), encoded by ADHFE1.
- 20-oxo-LTB4 + H+ + NADH -> pmet_HMR_1131_REV in the endoplasmic reticulum. (reversible) (arm), encoded by ADHFE1 or ADH6 or ADH5.
- 0.0064977 prot_Q8IWW8 [extracellular] + pmet_HMR_1131_REV [endoplasmic reticulum] -> 20-OH-LTB4 [endoplasmic reticulum] + NAD+ [endoplasmic reticulum]. (reversible) (No1), encoded by ADHFE1.
- 3.1281e-05 prot_P28332 [extracellular] + pmet_HMR_1131_REV [endoplasmic reticulum] -> 20-OH-LTB4 [endoplasmic reticulum] + NAD+ [endoplasmic reticulum]. (reversible) (No2), encoded by ADH6.
- 5.4466e-07 prot_P11766 [extracellular] + pmet_HMR_1131_REV [endoplasmic reticulum] -> 20-OH-LTB4 [endoplasmic reticulum] + NAD+ [endoplasmic reticulum]. (reversible) (No3), encoded by ADH5.
- 20-oxo-LTB4 + H2O + NAD+ -> pmet_HMR_1134_REV in the endoplasmic reticulum. (reversible) (arm), encoded by ALDH3A2 or ALDH2 or ALDH1B1 or ALDH9A1 or ALDH7A1.
- 7.9365e-05 prot_P51648 [extracellular] + pmet_HMR_1134_REV [endoplasmic reticulum] -> 20-COOH-LTB4 [endoplasmic reticulum] + 2 H+ [endoplasmic reticulum] + NADH [endoplasmic reticulum]. (reversible) (No1), encoded by ALDH3A2.
- 20-COOH-LTB4 + 2 H+ + NADH -> pmet_HMR_1134 in the endoplasmic reticulum. (arm), encoded by ALDH3A2 or ALDH2 or ALDH1B1 or ALDH9A1 or ALDH7A1.
- 1.1574e-06 prot_P51648 [extracellular] + pmet_HMR_1134 [endoplasmic reticulum] -> 20-oxo-LTB4 [endoplasmic reticulum] + H2O [endoplasmic reticulum] + NAD+ [endoplasmic reticulum]. (No1), encoded by ALDH3A2.
- 1.1574e-06 prot_P05091 [extracellular] + pmet_HMR_1134 [endoplasmic reticulum] -> 20-oxo-LTB4 [endoplasmic reticulum] + H2O [endoplasmic reticulum] + NAD+ [endoplasmic reticulum]. (No2), encoded by ALDH2.
- 1.1574e-06 prot_P30837 [extracellular] + pmet_HMR_1134 [endoplasmic reticulum] -> 20-oxo-LTB4 [endoplasmic reticulum] + H2O [endoplasmic reticulum] + NAD+ [endoplasmic reticulum]. (No3), encoded by ALDH1B1.
- 1.1574e-06 prot_P49189 [extracellular] + pmet_HMR_1134 [endoplasmic reticulum] -> 20-oxo-LTB4 [endoplasmic reticulum] + H2O [endoplasmic reticulum] + NAD+ [endoplasmic reticulum]. (No4), encoded by ALDH9A1.
- 1.1574e-06 prot_P49419 [extracellular] + pmet_HMR_1134 [endoplasmic reticulum] -> 20-oxo-LTB4 [endoplasmic reticulum] + H2O [endoplasmic reticulum] + NAD+ [endoplasmic reticulum]. (No5), encoded by ALDH7A1.
- 20-COOH-LTB4 + ATP + CoA -> pmet_HMR_1250 in the endoplasmic reticulum. (arm), encoded by ACSL4 or ACSL3 or ACSL1.
- 0.0095785 prot_O60488 [extracellular] + pmet_HMR_1250 [endoplasmic reticulum] -> 20-CoA-20-oxo-LTB4 [endoplasmic reticulum] + AMP [endoplasmic reticulum] + PPi [endoplasmic reticulum]. (No1), encoded by ACSL4.
- 20-CoA-20-oxo-LTB4 + AMP + PPi -> pmet_HMR_1250_REV in the endoplasmic reticulum. (reversible) (arm), encoded by ACSL4 or ACSL3 or ACSL1.
- 0.00023148 prot_O60488 [extracellular] + pmet_HMR_1250_REV [endoplasmic reticulum] -> 20-COOH-LTB4 [endoplasmic reticulum] + ATP [endoplasmic reticulum] + CoA [endoplasmic reticulum]. (reversible) (No1), encoded by ACSL4.
- 0.00023148 prot_O95573 [extracellular] + pmet_HMR_1250_REV [endoplasmic reticulum] -> 20-COOH-LTB4 [endoplasmic reticulum] + ATP [endoplasmic reticulum] + CoA [endoplasmic reticulum]. (reversible) (No2), encoded by ACSL3.
- 0.00023148 prot_P33121 [extracellular] + pmet_HMR_1250_REV [endoplasmic reticulum] -> 20-COOH-LTB4 [endoplasmic reticulum] + ATP [endoplasmic reticulum] + CoA [endoplasmic reticulum]. (reversible) (No3), encoded by ACSL1.
- 0.0095785 prot_O95573 [extracellular] + pmet_HMR_1250 [endoplasmic reticulum] -> 20-CoA-20-oxo-LTB4 [endoplasmic reticulum] + AMP [endoplasmic reticulum] + PPi [endoplasmic reticulum]. (No2), encoded by ACSL3.
- 0.0095785 prot_P33121 [extracellular] + pmet_HMR_1250 [endoplasmic reticulum] -> 20-CoA-20-oxo-LTB4 [endoplasmic reticulum] + AMP [endoplasmic reticulum] + PPi [endoplasmic reticulum]. (No3), encoded by ACSL1.
- 7.9365e-05 prot_P05091 [extracellular] + pmet_HMR_1134_REV [endoplasmic reticulum] -> 20-COOH-LTB4 [endoplasmic reticulum] + 2 H+ [endoplasmic reticulum] + NADH [endoplasmic reticulum]. (reversible) (No2), encoded by ALDH2.
- 7.9365e-05 prot_P30837 [extracellular] + pmet_HMR_1134_REV [endoplasmic reticulum] -> 20-COOH-LTB4 [endoplasmic reticulum] + 2 H+ [endoplasmic reticulum] + NADH [endoplasmic reticulum]. (reversible) (No3), encoded by ALDH1B1.
- 7.9365e-05 prot_P49189 [extracellular] + pmet_HMR_1134_REV [endoplasmic reticulum] -> 20-COOH-LTB4 [endoplasmic reticulum] + 2 H+ [endoplasmic reticulum] + NADH [endoplasmic reticulum]. (reversible) (No4), encoded by ALDH9A1.
- 7.9365e-05 prot_P49419 [extracellular] + pmet_HMR_1134_REV [endoplasmic reticulum] -> 20-COOH-LTB4 [endoplasmic reticulum] + 2 H+ [endoplasmic reticulum] + NADH [endoplasmic reticulum]. (reversible) (No5), encoded by ALDH7A1.
- 0.00038742 prot_P28332 [extracellular] + pmet_HMR_1131 [endoplasmic reticulum] -> 20-oxo-LTB4 [endoplasmic reticulum] + H+ [endoplasmic reticulum] + NADH [endoplasmic reticulum]. (No2), encoded by ADH6.
- 1.5288e-07 prot_P11766 [extracellular] + pmet_HMR_1131 [endoplasmic reticulum] -> 20-oxo-LTB4 [endoplasmic reticulum] + H+ [endoplasmic reticulum] + NADH [endoplasmic reticulum]. (No3), encoded by ADH5.
- 5-oxo-6-trans-LTB4 + H+ + NADPH -> pmet_HMR_1146 in the cytosol. (arm), encoded by DHRS4 or CBR1 or CBR3.
- 1.5518e-06 prot_Q9BTZ2 [extracellular] + pmet_HMR_1146 [cytosol] -> 6-trans-LTB4 [cytosol] + NADP+ [cytosol]. (No1), encoded by DHRS4.
- 6-trans-LTB4 + NADP+ -> pmet_HMR_1146_REV in the cytosol. (reversible) (arm), encoded by DHRS4 or CBR1 or CBR3.
- 1.1431e-06 prot_Q9BTZ2 [extracellular] + pmet_HMR_1146_REV [cytosol] -> 5-oxo-6-trans-LTB4 [cytosol] + H+ [cytosol] + NADPH [cytosol]. (reversible) (No1), encoded by DHRS4.
- 5-oxo-6-trans-LTB4 + H+ + NADPH -> pmet_HMR_1149 in the cytosol. (arm), encoded by CYP1B1 or CYP2U1 or CYP2S1.
- 2.1786e-05 prot_Q16678 [extracellular] + pmet_HMR_1149 [cytosol] -> 6,7-dihydro-5-oxo-LTB4 [cytosol] + NADP+ [cytosol]. (No1), encoded by CYP1B1.
- 6,7-dihydro-5-oxo-LTB4 + H+ + NADPH -> pmet_HMR_1153 in the cytosol. (arm), encoded by CYP1B1 or CYP2U1 or CYP2S1.
- 2.1786e-05 prot_Q16678 [extracellular] + pmet_HMR_1153 [cytosol] -> 6,7-dihydro-LTB4 [cytosol] + NADP+ [cytosol]. (No1), encoded by CYP1B1.
- 6,7-dihydro-LTB4 + NADP+ -> pmet_HMR_1153_REV in the cytosol. (reversible) (arm), encoded by CYP1B1 or CYP2U1 or CYP2S1.
- 2.2694e-06 prot_Q16678 [extracellular] + pmet_HMR_1153_REV [cytosol] -> 6,7-dihydro-5-oxo-LTB4 [cytosol] + H+ [cytosol] + NADPH [cytosol]. (reversible) (No1), encoded by CYP1B1.
- 6,7-dihydro-5-oxo-LTB4 + NADP+ -> pmet_HMR_1149_REV in the cytosol. (reversible) (arm), encoded by CYP1B1 or CYP2U1 or CYP2S1.
- 2.2694e-06 prot_Q16678 [extracellular] + pmet_HMR_1149_REV [cytosol] -> 5-oxo-6-trans-LTB4 [cytosol] + H+ [cytosol] + NADPH [cytosol]. (reversible) (No1), encoded by CYP1B1.
- 2.2694e-06 prot_Q7Z449 [extracellular] + pmet_HMR_1149_REV [cytosol] -> 5-oxo-6-trans-LTB4 [cytosol] + H+ [cytosol] + NADPH [cytosol]. (reversible) (No2), encoded by CYP2U1.
- 2.2694e-06 prot_Q96SQ9 [extracellular] + pmet_HMR_1149_REV [cytosol] -> 5-oxo-6-trans-LTB4 [cytosol] + H+ [cytosol] + NADPH [cytosol]. (reversible) (No3), encoded by CYP2S1.
- 6,7-dihydro-5-oxo-LTB4 + ATP + CoA -> pmet_HMR_1157_REV in the cytosol. (reversible) (arm), encoded by ACSL4 or ACSL3 or ACSL1.
- 0.0095785 prot_O60488 [extracellular] + pmet_HMR_1157_REV [cytosol] -> 5-oxo-12(R)-hydroxy-eicosa-(8E,10E,14Z)-trienoyl-CoA [cytosol] + AMP [cytosol] + PPi [cytosol]. (reversible) (No1), encoded by ACSL4.
- 5-oxo-12(R)-hydroxy-eicosa-(8E,10E,14Z)-trienoyl-CoA + AMP + PPi -> pmet_HMR_1157 in the cytosol. (arm), encoded by ACSL4 or ACSL3 or ACSL1.
- 0.00023148 prot_O60488 [extracellular] + pmet_HMR_1157 [cytosol] -> 6,7-dihydro-5-oxo-LTB4 [cytosol] + ATP [cytosol] + CoA [cytosol]. (No1), encoded by ACSL4.
- 0.00023148 prot_O95573 [extracellular] + pmet_HMR_1157 [cytosol] -> 6,7-dihydro-5-oxo-LTB4 [cytosol] + ATP [cytosol] + CoA [cytosol]. (No2), encoded by ACSL3.
- 0.00023148 prot_P33121 [extracellular] + pmet_HMR_1157 [cytosol] -> 6,7-dihydro-5-oxo-LTB4 [cytosol] + ATP [cytosol] + CoA [cytosol]. (No3), encoded by ACSL1.
- 0.0095785 prot_O95573 [extracellular] + pmet_HMR_1157_REV [cytosol] -> 5-oxo-12(R)-hydroxy-eicosa-(8E,10E,14Z)-trienoyl-CoA [cytosol] + AMP [cytosol] + PPi [cytosol]. (reversible) (No2), encoded by ACSL3.
- 0.0095785 prot_P33121 [extracellular] + pmet_HMR_1157_REV [cytosol] -> 5-oxo-12(R)-hydroxy-eicosa-(8E,10E,14Z)-trienoyl-CoA [cytosol] + AMP [cytosol] + PPi [cytosol]. (reversible) (No3), encoded by ACSL1.
- 2.2694e-06 prot_Q7Z449 [extracellular] + pmet_HMR_1153_REV [cytosol] -> 6,7-dihydro-5-oxo-LTB4 [cytosol] + H+ [cytosol] + NADPH [cytosol]. (reversible) (No2), encoded by CYP2U1.
- 2.2694e-06 prot_Q96SQ9 [extracellular] + pmet_HMR_1153_REV [cytosol] -> 6,7-dihydro-5-oxo-LTB4 [cytosol] + H+ [cytosol] + NADPH [cytosol]. (reversible) (No3), encoded by CYP2S1.
- 2.1786e-05 prot_Q7Z449 [extracellular] + pmet_HMR_1153 [cytosol] -> 6,7-dihydro-LTB4 [cytosol] + NADP+ [cytosol]. (No2), encoded by CYP2U1.
- 2.1786e-05 prot_Q96SQ9 [extracellular] + pmet_HMR_1153 [cytosol] -> 6,7-dihydro-LTB4 [cytosol] + NADP+ [cytosol]. (No3), encoded by CYP2S1.
- 2.1786e-05 prot_Q7Z449 [extracellular] + pmet_HMR_1149 [cytosol] -> 6,7-dihydro-5-oxo-LTB4 [cytosol] + NADP+ [cytosol]. (No2), encoded by CYP2U1.
- 2.1786e-05 prot_Q96SQ9 [extracellular] + pmet_HMR_1149 [cytosol] -> 6,7-dihydro-5-oxo-LTB4 [cytosol] + NADP+ [cytosol]. (No3), encoded by CYP2S1.
- 1.1431e-06 prot_P16152 [extracellular] + pmet_HMR_1146_REV [cytosol] -> 5-oxo-6-trans-LTB4 [cytosol] + H+ [cytosol] + NADPH [cytosol]. (reversible) (No2), encoded by CBR1.
- 1.1431e-06 prot_O75828 [extracellular] + pmet_HMR_1146_REV [cytosol] -> 5-oxo-6-trans-LTB4 [cytosol] + H+ [cytosol] + NADPH [cytosol]. (reversible) (No3), encoded by CBR3.
- 1.5518e-06 prot_P16152 [extracellular] + pmet_HMR_1146 [cytosol] -> 6-trans-LTB4 [cytosol] + NADP+ [cytosol]. (No2), encoded by CBR1.
- 1.5518e-06 prot_O75828 [extracellular] + pmet_HMR_1146 [cytosol] -> 6-trans-LTB4 [cytosol] + NADP+ [cytosol]. (No3), encoded by CBR3.
- 5-oxo-6-trans-LTB4 + H+ + NADPH -> pmet_HMR_1147 in the mitochondria. (arm), encoded by DHRS4 or CBR1 or CBR3.
- 1.5518e-06 prot_Q9BTZ2 [extracellular] + pmet_HMR_1147 [mitochondria] -> 6-trans-LTB4 [mitochondria] + NADP+ [mitochondria]. (No1), encoded by DHRS4.
- 6-trans-LTB4 + NADP+ -> pmet_HMR_1147_REV in the mitochondria. (reversible) (arm), encoded by DHRS4 or CBR1 or CBR3.
- 1.1431e-06 prot_Q9BTZ2 [extracellular] + pmet_HMR_1147_REV [mitochondria] -> 5-oxo-6-trans-LTB4 [mitochondria] + H+ [mitochondria] + NADPH [mitochondria]. (reversible) (No1), encoded by DHRS4.
- 5-oxo-6-trans-LTB4 + H+ + NADPH -> pmet_HMR_1150 in the mitochondria. (arm), encoded by CYP1B1 or CYP2U1 or CYP2S1.